O-glycan degradation in Streptococcus mutans KK21
Subsystem of AGORA2 Streptococcus mutans KK21, a genome-scale metabolic model of Streptococcus mutans KK21, version 2.01. It holds 5 reactions and 3 genes.

1. GD1b synthase
   CMP-N-acetyl-beta-neuraminate(2-) + ganglioside GM1 <-> CMP + GD1b + H+  (cytosol)
   Genes: D817_RS07045

2. GD2 synthase
   N-Acetyl-D-galactosaminyl-1,4-beta-N-acetylneuraminyl-2,3-alpha-D- galactosyl-1,4-beta-D-glucosylceramide + CMP-N-acetyl-beta-neuraminate(2-) <-> CMP + GD2 + H+  (cytosol)
   Genes: D817_RS07045

3. GQ1 synthase
   CMP-N-acetyl-beta-neuraminate(2-) + GT1a <-> CMP + GQ1 + H+  (cytosol)
   Genes: D817_RS07045

4. GT1b synthase
   CMP-N-acetyl-beta-neuraminate(2-) + N-acetylneuraminosyl-D-galactosyl-N-acetyl-D-galactosaminyl-(N-acetylneuraminosyl)-D-galactosyl-D-glucosylceramide dianion <-> CMP + GT1b + H+  (cytosol)
   Genes: D817_RS07045

5. Sialidase, Cytosol (Neu2)
   GT1b + H2O -> N-acetylneuraminate + GD1b  (cytosol)
   Genes: WP_002352266.1 or D817_RS05295